One subsystem of 144 (SBRG/bigg_models), a genome-scale metabolic model of an organism or community that the file does not name: 8 reactions and 4 genes.

reaction | equation | compartment | EC | gene rule | PMID
Glucosyltransferase I LPS R1 core synthesis | R1 glucosyl inner core oligosaccharide lipid A with laurate + UDPglucose -> H+ + R1 glucosyl glucosyl inner core oligosaccharide lipid A with laurate + UDP | cytosol | - | ECS88_4039 | -
Galactosyltransferase I  LPS R1 core synthesis | UDPgalactose + R1 glucosyl glucosyl glucosyl inner core oligosaccharide lipid A with laurate -> H+ + R1 galactosyl glucosyl glucosyl glucosyl inner core oligosaccharide lipid A with laurate + UDP | cytosol | - | ECS88_4042 | -
Galactosyltransferase II  LPS R1 core synthesis | UDPgalactose + R1 galactosyl glucosyl glucosyl glucosyl inner core oligosaccharide lipid A with laurate -> H+ + core oligosaccharide lipid A with laurate + UDP | cytosol | - | ECS88_4040 | -
LPS heptose kinase II  LPS core synthesis | heptosyl phospho heptosyl heptosyl kdo2 lipidA with laurate + ATP -> H+ + ADP + R1 inner core oligosaccharide lipid A E coli with laurate | cytosol | - | ECS88_4041 | -
LPS heptose kinase II  LPS core synthesis | ATP + heptosyl phospho heptosyl heptosyl kdo2 lipidA -> H+ + ADP + R1 inner core oligosaccharide lipid A E coli | cytosol | - | ECS88_4041 | -
Glucosyltransferase I LPS R1 core synthesis | R1 glucosyl inner core oligosaccharide lipid A + UDPglucose -> H+ + R1 glucosyl glucosyl inner core oligosaccharide lipid A + UDP | cytosol | - | ECS88_4039 | -
Galactosyltransferase I  LPS R1 core synthesis | UDPgalactose + R1 glucosyl glucosyl glucosyl inner core oligosaccharide lipid A -> H+ + R1 galactosyl glucosyl glucosyl glucosyl inner core oligosaccharide lipid A + UDP | cytosol | - | ECS88_4042 | -
Galactosyltransferase II  LPS R1 core synthesis | UDPgalactose + R1 galactosyl glucosyl glucosyl glucosyl inner core oligosaccharide lipid A -> H+ + core oligosaccharide lipid A + UDP | cytosol | - | ECS88_4040 | -

Subsystem: Lipopolysaccharide Biosynthesis   Recycling